One subsystem of AGORA2 Acinetobacter lwoffii CIP 70 31, a genome-scale metabolic model of Acinetobacter lwoffii CIP 70 31, version 2.01: 12 reactions and 14 genes.

- N6-(1,2-Dicarboxyethyl)-AMP ⇌ AMP + Fumarate in the cytosol. adenylsuccinate lyase (EC 4.3.2.2), encoded by (WP_005104591.1 or F924_RS13035) or (F924_RS13035 or WP_005104591.1).
- (S)-2-[5-Amino-1-(5-phospho-D-ribosyl)imidazole-4-carboxamido]succinate ⇌ 5-Amino-1-(5-Phospho-D-ribosyl)imidazole-4-carboxamide + Fumarate in the cytosol. adenylosuccinate lyase (EC 4.3.2.2), encoded by (WP_005104591.1 or F924_RS13035) or (F924_RS13035 or WP_005104591.1).
- 10-Formyltetrahydrofolate + 5-Amino-1-(5-Phospho-D-ribosyl)imidazole-4-carboxamide ⇌ 5-Formamido-1-(5-phospho-D-ribosyl)imidazole-4-carboxamide + 5,6,7,8-Tetrahydrofolate in the cytosol. Phosphoribosylaminoimidazolecarboxamide Formyltransferase (EC 2.1.2.3), encoded by 1217667.3.3106_12.peg.
- Water + IMP ⇌ 5-Formamido-1-(5-phospho-D-ribosyl)imidazole-4-carboxamide in the cytosol. IMP Cyclohydrolase (EC 2.1.2.3, 3.5.4.10), encoded by 1217667.3.3106_12.peg.
- L-glutamine + Water + 5-Phospho-alpha-D-ribose 1-diphosphate → L-glutamate + Diphosphate + 5-Phospho-beta-D-ribosylamine in the cytosol. Glutamine Phosphoribosyldiphosphate Amidotransferase (EC 2.4.2.14), encoded by 1217667.3.1509.peg.
- ATP + Glycine + 5-Phospho-beta-D-ribosylamine → ADP + N1-(5-Phospho-D-ribosyl)glycinamide + proton + hydrogenphosphate in the cytosol. phosphoribosylglycinamide synthetase (EC 6.3.4.13), encoded by 1217667.3.3107.peg.
- 10-Formyltetrahydrofolate + N1-(5-Phospho-D-ribosyl)glycinamide → N2-Formyl-N1-(5-phospho-D-ribosyl)glycinamide + proton + 5,6,7,8-Tetrahydrofolate in the cytosol. phosphoribosylglycinamide formyltransferase, irreversible (EC 2.1.2.2), encoded by 1217667.3.1010_3.peg or 1217667.3.741_4.peg.
- ATP + N2-Formyl-N1-(5-phospho-D-ribosyl)glycinamide + L-glutamine + Water → ADP + 2-(Formamido)-N1-(5-phospho-D-ribosyl)acetamidine + L-glutamate + proton + hydrogenphosphate in the cytosol. Phosphoribosylformylglycinamidine Synthase (EC 6.3.5.3), encoded by 1217667.3.982_5_6.peg or 1217667.3.982_5_6.peg.
- ATP + 2-(Formamido)-N1-(5-phospho-D-ribosyl)acetamidine → ADP + 5-amino-1-(5-phospho-D-ribosyl)imidazole + 2 proton + hydrogenphosphate in the cytosol. phosphoribosylaminoimidazole synthase (EC 6.3.3.1), encoded by 1217667.3.1009_8.peg.
- 5-amino-1-(5-phospho-D-ribosyl)imidazole + ATP + Bicarbonate → 5-amino-1-(5-phospho-D-ribosyl)imidazole-4-carboxylate + ADP + proton + hydrogenphosphate in the cytosol. Phosphoribosylaminoimidazole carboxylase (EC 4.1.1.21), encoded by 1217667.3.2087_9.peg or 1217667.3.2088_22.peg.
- 5-amino-1-(5-phospho-D-ribosyl)imidazole-4-carboxylate + L-aspartate + ATP → (S)-2-[5-Amino-1-(5-phospho-D-ribosyl)imidazole-4-carboxamido]succinate + ADP + proton + hydrogenphosphate in the cytosol. phosphoribosylaminoimidazolesuccinocarboxamide synthase (EC 6.3.2.6), encoded by 1217667.3.2343_10.peg.
- ATP + Formate + N1-(5-Phospho-D-ribosyl)glycinamide → ADP + N2-Formyl-N1-(5-phospho-D-ribosyl)glycinamide + proton + hydrogenphosphate in the cytosol. GAR transformylase-T (EC 2.1.2.-), encoded by F924_RS08475 or WP_005103561.1.

Genes: WP_005104591.1, F924_RS13035, 1217667.3.3106_12.peg, 1217667.3.2087_9.peg, 1217667.3.2088_22.peg, 1217667.3.1010_3.peg, 1217667.3.741_4.peg, F924_RS08475, WP_005103561.1, 1217667.3.1509.peg, 1217667.3.3107.peg, 1217667.3.1009_8.peg, 1217667.3.2343_10.peg, 1217667.3.982_5_6.peg

Subsystem: Purine synthesis